AGORA2 Neisseria sicca 4320: Nucleotide interconversion
Organism: Neisseria sicca 4320
45 reactions and 22 genes.
Reactions are grouped by the subsystem they have in other AGORA2 strains.

1. Adenylate Kinase, EC 2.7.4.3
   AMP + ATP <=> 2 ADP  (cytoplasm)
   Genes: NSCA4_RS0111205
   Rhea 12976; KEGG R00127; MetaNetX MNXR95450

2. ADPribose Diphosphatase, EC 3.6.1.13
   ADPribose + Water => AMP + 2 proton + alpha-D-Ribose 5-phosphate  (cytoplasm)
   Genes: NSCA4_RS0108090
   MetaNetX MNXR95480

3. Adenylosuccinate Synthase, EC 6.3.4.4
   L-aspartate + GTP + IMP => N6-(1,2-Dicarboxyethyl)-AMP + GDP + 2 proton + hydrogenphosphate  (cytoplasm)
   Genes: NSCA4_RS0106805
   Rhea 15756; KEGG R01135; MetaNetX MNXR95495

4. Ap4A hydrolase, EC 3.6.1.41
   P(1),P(4)-bis(5-adenosyl) tetraphosphate(4-) + Water => 2 ADP + 2 proton  (cytoplasm)
   Genes: NSCA4_RS0110075
   MetaNetX MNXR734

5. 3, 5-Bisphosphate Nucleotidase, EC 3.1.3.7, 3.1.3.97
   Water + adenosine 3,5-bismonophosphate(4-) => AMP + hydrogenphosphate  (cytoplasm)
   Rhea 10043; KEGG R00188; MetaNetX MNXR96321

6. Cytidylate Kinase (CMP), EC 2.7.4.14, 2.7.4.25
   ATP + CMP <=> ADP + CDP  (cytoplasm)
   Rhea 11603; KEGG R00512; MetaNetX MNXR97047

7. Nucleoside-Diphosphate Kinase (ATP:CDP), EC 2.7.4.6
   ATP + CDP <=> ADP + CTP  (cytoplasm)
   Genes: NSCA4_RS0108805
   Rhea 25240; KEGG R00570; MetaNetX MNXR101936

8. dCTP deaminase, EC 3.5.4.13
   CTP + Water + proton => Ammonium + UTP  (cytoplasm)
   Genes: NSCA4_RS0109635
   MetaNetX MNXR82167

9. CTP Synthase (NH3), EC 6.3.4.2
   ATP + Ammonium + UTP => ADP + CTP + 2 proton + hydrogenphosphate  (cytoplasm)
   Genes: NSCA4_RS0108435
   Rhea 16600; KEGG R00571; MetaNetX MNXR96944

10. ribonucleoside-triphosphate reductase (CTP), EC 1.17.4.2
   CTP + Reduced thioredoxin => dCTP + Water + Oxidized thioredoxin  (cytoplasm)
   Genes: NSCA4_RS0110680
   KEGG R02022; MetaNetX MNXR104076

11. dCTP deaminase, EC 3.5.4.13
   dCTP + Water + proton => dUTP + Ammonium  (cytoplasm)
   Genes: NSCA4_RS0109635
   Rhea 22683; KEGG R02325; MetaNetX MNXR97201

12. Nucleoside-Diphosphate Kinase (ATP:dUDP), EC 2.7.4.6
   ATP + dUDP <=> ADP + dUTP  (cytoplasm)
   Genes: NSCA4_RS0108805
   Rhea 28585; KEGG R02331; MetaNetX MNXR101938

13. Nucleoside-Diphosphate Kinase (ATP:dCDP), EC 2.7.4.6
   ATP + dCDP <=> ADP + dCTP  (cytoplasm)
   Genes: NSCA4_RS0108805
   Rhea 27681; KEGG R02326; MetaNetX MNXR101939

14. Nucleoside-Diphosphate Kinase (ATP:UDP), EC 2.7.4.6
   ATP + UDP <=> ADP + UTP  (cytoplasm)
   Genes: NSCA4_RS0108805
   Rhea 25101; KEGG R00156; MetaNetX MNXR101935

15. ribonucleoside-triphosphate reductase (UTP), EC 1.17.4.2
   Reduced thioredoxin + UTP => dUTP + Water + Oxidized thioredoxin  (cytoplasm)
   Genes: NSCA4_RS0110680
   KEGG R02023; MetaNetX MNXR104079

16. Ribonucleoside-Diphosphate Reductase (CDP), EC 1.17.4.1
   CDP + Reduced thioredoxin => dCDP + Water + Oxidized thioredoxin  (cytoplasm)
   Genes: NSCA4_RS0107420 or NSCA4_RS0107430
   KEGG R02024; MetaNetX MNXR104064

17. Deoxyadenosine Deaminase, EC 3.5.4.4
   2-deoxyadenosine + Water + proton => Deoxyinosine + Ammonium  (cytoplasm)
   Genes: NSCA4_RS0110335
   Rhea 28193; KEGG R02556; MetaNetX MNXR97076

18. Deoxyadenosine Kinase, EC 2.7.1.145, 2.7.1.74, 2.7.1.76
   ATP + 2-deoxyadenosine => ADP + dAMP(2-) + proton  (cytoplasm)
   Genes: NSCA4_RS0112350 and NSCA4_RS0112350
   Rhea 23455; KEGG R02089; MetaNetX MNXR97079

19. ATP:AMP Phosphotransferase Ec:2.7.4.11
   ATP + dAMP(2-) <=> ADP + dADP  (cytoplasm)
   Genes: NSCA4_RS0111205
   MetaNetX MNXR68634

20. guanylate kinase (GMPdATP), EC 2.7.4.8
   dATP + GMP <=> dADP + GDP  (cytoplasm)
   Genes: NSCA4_RS0100045
   MetaNetX MNXR69139

21. Nucleoside-Diphosphate Kinase (ATP:dADP), EC 2.7.4.6
   ATP + dADP <=> ADP + dATP  (cytoplasm)
   Genes: NSCA4_RS0108805
   Rhea 27677; KEGG R01137; MetaNetX MNXR101940

22. Guanosine ribohydrolase, EC 3.2.2.1
   Guanosine + Water => Guanine + D-ribose  (cytoplasm)
   Genes: NSCA4_RS0110935
   MetaNetX MNXR69180

23. IMP Dehydrogenase, EC 1.1.1.205
   Water + IMP + Nicotinamide adenine dinucleotide => proton + Nicotinamide adenine dinucleotide - reduced + Xanthosine 5-phosphate  (cytoplasm)
   Genes: NSCA4_RS0109560
   Rhea 11711; KEGG R01130; MetaNetX MNXR100830

24. GMP Synthase, EC 6.3.5.2
   ATP + L-glutamine + Water + Xanthosine 5-phosphate => AMP + L-glutamate + GMP + 2 proton + Diphosphate  (cytoplasm)
   Genes: NSCA4_RS0108030
   Rhea 11683; KEGG R01231; MetaNetX MNXR100384

25. Guanylate Kinase (GMP:ATP), EC 2.7.4.8
   ATP + GMP <=> ADP + GDP  (cytoplasm)
   Genes: NSCA4_RS0100045
   Rhea 20783; KEGG R00332; MetaNetX MNXR100144

26. Inosine hydrolase, EC 3.2.2.8
   Water + Inosine => Hypoxanthine + D-ribose  (cytoplasm)
   Genes: NSCA4_RS0110935
   MetaNetX MNXR69281

27. Nucleoside-Diphosphate Kinase (ATP:GDP), EC 2.7.4.6
   ATP + GDP <=> ADP + GTP  (cytoplasm)
   Genes: NSCA4_RS0108805
   Rhea 27689; KEGG R00330; MetaNetX MNXR96119

28. Nucleoside-Diphosphate Kinase (ATP:IDP), EC 2.7.4.6
   ATP + IDP(3-) <=> ADP + ITP(3-)  (cytoplasm)
   Genes: NSCA4_RS0108805
   Rhea 30350; KEGG R00722; MetaNetX MNXR101941

29. guanosine-3,5-bis(diphosphate) 3-diphosphatase, EC 3.1.7.2
   Water + Guanosine 3,5-bis(diphosphate) => GDP + Diphosphate  (cytoplasm)
   Genes: NSCA4_RS0100035
   MetaNetX MNXR69771

30. Ribonucleoside-Diphosphate Reductase (ADP), EC 1.17.4.1
   ADP + Reduced thioredoxin => dADP + Water + Oxidized thioredoxin  (cytoplasm)
   Genes: NSCA4_RS0107420 or NSCA4_RS0107430
   KEGG R02017; MetaNetX MNXR104060

31. Ribonucleoside-Diphosphate Reductase (GDP), EC 1.17.4.1
   GDP + Reduced thioredoxin => dGDP + Water + Oxidized thioredoxin  (cytoplasm)
   Genes: NSCA4_RS0107420 or NSCA4_RS0107430
   KEGG R02019; MetaNetX MNXR104062

32. Deoxyguanylate Kinase (dGMP:ATP), EC 2.7.4.12, 2.7.4.13, 2.7.4.8
   ATP + dGMP <=> ADP + dGDP  (cytoplasm)
   Genes: NSCA4_RS0100045
   Rhea 12700; KEGG R02090; MetaNetX MNXR97320

33. Nucleoside-Diphosphate Kinase (ATP:dGDP), EC 2.7.4.6
   ATP + dGDP <=> ADP + dGTP  (cytoplasm)
   Genes: NSCA4_RS0108805
   Rhea 27693; KEGG R01857; MetaNetX MNXR96118

34. Nucleoside triphosphate tripolyhydrolase, EC 3.1.5.1
   dGTP + Water => Deoxyguanosine + triphosphate(5-)  (cytoplasm)
   Genes: NSCA4_RS0105750
   MetaNetX MNXR69563

35. ATP:Deoxyguanosine 5-Phosphotransferase, EC 2.7.1.113
   ATP + Deoxyguanosine => ADP + dGMP + proton  (cytoplasm)
   Genes: NSCA4_RS0112350 and NSCA4_RS0112350
   MetaNetX MNXR1527

36. adenylate kinase (Inorganic triphosphate), EC 2.7.4.3
   AMP + triphosphate(5-) <=> ADP + Diphosphate  (cytoplasm)
   Genes: NSCA4_RS0111205
   MetaNetX MNXR480

37. Ribonucleoside-Diphosphate Reductase (UDP), EC 1.17.4.1
   Reduced thioredoxin + UDP => dUDP + Water + Oxidized thioredoxin  (cytoplasm)
   Genes: NSCA4_RS0107420 or NSCA4_RS0107430
   KEGG R02018; MetaNetX MNXR104066

38. ribonucleoside-triphosphate reductase (ATP), EC 1.17.4.2
   ATP + Reduced thioredoxin => dATP + Water + Oxidized thioredoxin  (cytoplasm)
   Genes: NSCA4_RS0110680
   KEGG R02014; MetaNetX MNXR104070

39. ribonucleoside-triphosphate reductase (GTP), EC 1.17.4.2
   GTP + Reduced thioredoxin => dGTP + Water + Oxidized thioredoxin  (cytoplasm)
   Genes: NSCA4_RS0110680
   KEGG R02020; MetaNetX MNXR104073

40. Sulfate Adenylyltransferase, EC 2.7.7.4
   ATP + proton + sulfate => 5-adenylyl sulfate(2-) + Diphosphate  (cytoplasm)
   Genes: NSCA4_RS0109390 or NSCA4_RS0112240
   KEGG R00529; MetaNetX MNXR104240

41. Thymidylate Synthase, EC 2.1.1.45
   dUMP + 5,10-Methylenetetrahydrofolate => 7,8-Dihydrofolate + dTMP  (cytoplasm)
   Genes: NSCA4_RS0107785
   KEGG R02101; MetaNetX MNXR104889

42. DTMP Kinase, EC 2.7.4.12, 2.7.4.13, 2.7.4.9
   ATP + dTMP => ADP + dTDP  (cytoplasm)
   Genes: NSCA4_RS0102310
   Rhea 13520; KEGG R02094; MetaNetX MNXR97804

43. Nucleoside-Diphosphate Kinase (ATP:dTDP), EC 2.7.4.6
   ATP + dTDP <=> ADP + dTTP  (cytoplasm)
   Genes: NSCA4_RS0108805
   Rhea 27685; KEGG R02093; MetaNetX MNXR101937

44. UMP Kinase, EC 2.7.4.14, 2.7.4.22, 2.7.4.4
   ATP + UMP <=> ADP + UDP  (cytoplasm)
   KEGG R00158; MetaNetX MNXR105118

45. Xanthosine hydrolase, EC 3.2.2.8
   Water + xanthosine => D-ribose + Xanthine  (cytoplasm)
   Genes: NSCA4_RS0110935
   MetaNetX MNXR70077